One subsystem of NT5009 (franciscozorrilla/melanie_screen_GEMs), a genome-scale metabolic model of an organism or community that the file does not name: 3 reactions and 3 genes.
The model file names no subsystems; reactions are grouped by the subsystem or pathway that their identifiers have in BiGG, VMH, KEGG or MetaCyc, so a group may be only a fragment of its pathway.

1. HSDx, EC 1.1.1.3
   L-Homoserine + NAD+ <-> L-Aspartate 4-semialdehyde + H+ + NADH  (cytosol)
   Genes: CP001107_1_628

2. L-allo-Threonine Aldolase, EC 4.1.2.5
   L-Allo-threonine -> Acetaldehyde + Glycine  (cytosol)
   Genes: CP001107_1_972

3. Threonine aldolase, EC 4.1.2.5
   L-Threonine -> Acetaldehyde + Glycine  (cytosol)
   Genes: CP001107_1_2091 or CP001107_1_972

Genes: CP001107_1_628, CP001107_1_972, CP001107_1_2091

Subsystem: Glycine, serine, alanine, and threonine metabolism